# Ribosome - Lacticaseibacillus paracasei subsp. paracasei
KEGG pathway lpap03010
Organism: Lacticaseibacillus paracasei subsp. paracasei (Prokaryotes > Bacteria > Bacilli > Lacticaseibacillus)
Genes are placed on KEGG's reference pathway by orthology. The organism may not use every step.
Class: Genetic Information Processing > Translation

Genes
LBPC_1301: 30S ribosomal protein S1 [K02945]
LBPC_1508: 30S ribosomal protein S2 [K02967]
LBPC_2461: 30S ribosomal protein S3 [K02982]
LBPC_1177: 30S ribosomal protein S4 [K02986]
LBPC_2450: 30S ribosomal protein S5 [K02988]
LBPC_0010: 30S ribosomal protein S6 [K02990]
LBPC_2473: 30S ribosomal protein S7 [K02992]
LBPC_2453: 30S ribosomal protein S8 [K02994]
LBPC_2428: 30S ribosomal protein S9 [K02996]
LBPC_2468: 30S ribosomal protein S10 [K02946]
LBPC_2442: 30S ribosomal protein S11 [K02948]
LBPC_2474: 30S ribosomal protein S12 [K02950]
LBPC_2443: 30S ribosomal protein S13 [K02952]
LBPC_0850: 30S ribosomal protein S14 [K02954]
LBPC_2454: 30S ribosomal protein S14 [K02954]
LBPC_2335: 30S ribosomal protein S14 [K02954]
LBPC_1256: 30S ribosomal protein S15 [K02956]
LBPC_1523: 30S ribosomal protein S16 [K02959]
LBPC_2458: 30S ribosomal protein S17 [K02961]
LBPC_0012: 30S ribosomal protein S18 [K02963]
LBPC_2463: 30S ribosomal protein S19 [K02965]
LBPC_1255: 30S ribosomal protein S20 [K02968]
LBPC_1445: 30S ribosomal protein S21 [K02970]
LBPC_2210: 50S ribosomal protein L1 [K02863]
LBPC_2464: 50S ribosomal protein L2 [K02886]
LBPC_2467: 50S ribosomal protein L3 [K02906]
LBPC_2466: 50S ribosomal protein L4 [K02926]
LBPC_2455: 50S ribosomal protein L5 [K02931]
LBPC_2452: 50S ribosomal protein L6 [K02933]
LBPC_2203: 50S ribosomal protein L7/L12 [K02935]
LBPC_0094: 50S ribosomal protein L9 [K02939]
LBPC_2204: 50S ribosomal protein L10 [K02864]
LBPC_2211: 50S ribosomal protein L11 [K02867]
LBPC_2429: 50S ribosomal protein L13 [K02871]
LBPC_2457: 50S ribosomal protein L14 [K02874]
LBPC_2448: 50S ribosomal protein L15 [K02876]
LBPC_2460: 50S ribosomal protein L16 [K02878]
LBPC_2440: 50S ribosomal protein L17 [K02879]
LBPC_2451: 50S ribosomal protein L18 [K02881]
LBPC_1519: 50S ribosomal protein L19 [K02884]
LBPC_1618: 50S ribosomal protein L20 [K02887]
LBPC_1569: 50S ribosomal protein L21 [K02888]
LBPC_2462: 50S ribosomal protein L22 [K02890]
LBPC_2465: 50S ribosomal protein L23 [K02892]
LBPC_2456: 50S ribosomal protein L24 [K02895]
LBPC_1567: 50S ribosomal protein L27 [K02899]
LBPC_1541: 50S ribosomal protein L28 [K02902]
LBPC_2459: 50S ribosomal protein L29 [K02904]
LBPC_2449: 50S ribosomal protein L30 [K02907]
LBPC_2520: 50S ribosomal protein L31 [K02909]
LBPC_1280: 50S ribosomal protein L32 [K02911]
LBPC_1806: 50S ribosomal protein L33 [K02913]
LBPC_2223: 50S ribosomal protein L33 [K02913]
LBPC_2848: 50S ribosomal protein L34 [K02914]
LBPC_1619: 50S ribosomal protein L35 [K02916]
LBPC_2444: 50S ribosomal protein L36 [K02919]
LBPC_16SrRNA01: 16S ribosomal RNA [K01977]
LBPC_16SrRNA05: 16S ribosomal RNA [K01977]
LBPC_16SrRNA03: 16S ribosomal RNA [K01977]
LBPC_16SrRNA04: 16S ribosomal RNA [K01977]
LBPC_16SrRNA02: 16S ribosomal RNA [K01977]
LBPC_23SrRNA02: 23S ribosomal RNA [K01980]
LBPC_23SrRNA01: 23S ribosomal RNA [K01980]
LBPC_23SrRNA05: 23S ribosomal RNA [K01980]
LBPC_23SrRNA03: 23S ribosomal RNA [K01980]
LBPC_23SrRNA04: 23S ribosomal RNA [K01980]
LBPC_5SrRNA05: 5S ribosomal RNA [K01985]
LBPC_5SrRNA01: 5S ribosomal RNA [K01985]
LBPC_5SrRNA03: 5S ribosomal RNA [K01985]
LBPC_5SrRNA02: 5S ribosomal RNA [K01985]
LBPC_5SrRNA04: 5S ribosomal RNA [K01985]
